One subsystem of Gut microbiome atlas model msp_0567, a genome-scale metabolic model of Firmicutes bacterium CAG:475 (metagenomic species pangenome msp_0567): 4 reactions.
The model file names no subsystems; reactions are grouped by the subsystem or pathway that their identifiers have in BiGG, VMH, KEGG or MetaCyc, so a group may be only a fragment of its pathway.

- H2O + 5-Amino-6--5-phosphoribitylaminouracil → Phosphate + H+ + 4--1-D-Ribitylamino-5-aminouracil in the cytosol. pyrimidine phosphatase (EC 3.1.3.-), no gene assigned.
- ATP + FMN → PPi + FAD in the cytosol. ATP:FMN adenylyltransferase (EC 2.7.7.2), no gene assigned.
- H2O + FMN → Phosphate + H+ + Riboflavin in the cytosol. Riboflavin-5-phosphate phosphohydrolase (acid optimum) (EC 3.1.3.2), no gene assigned.
- ATP + Riboflavin → ADP + FMN in the cytosol. ATP:riboflavin 5'-phosphotransferase (EC 2.7.1.26), no gene assigned.

Subsystem: Riboflavin metabolism